Biosynthesis of secondary metabolites - Bifidobacterium animalis subsp. lactis DSM 10140 (part 2 of 2)
KEGG pathway blt01110
Organism: Bifidobacterium animalis subsp. lactis DSM 10140 (Prokaryotes > Bacteria > Actinomycetota > Bifidobacterium)
Derived from the reference map by orthology, which does not show that the pathway is active here.

Further reactions
* L-Tyrosine <=> 3-(4-Hydroxyphenyl)pyruvate. L-Tyrosine + 2-Oxoglutarate <=> 3-(4-Hydroxyphenyl)pyruvate + L-Glutamate (R00734, EC 2.6.1.1, 2.6.1.9). Catalysed by aspartate aminotransferase: Balat_0306; histidinol-phosphate aminotransferase: Balat_1224; aspartate aminotransferase: Balat_0255.
* Dimethylallyl diphosphate <=> tRNA containing 6-isopentenyladenosine. Dimethylallyl diphosphate + tRNA adenine <=> Diphosphate + tRNA containing 6-isopentenyladenosine (R01122, EC 2.5.1.75). Catalysed by tRNA dimethylallyltransferase: miaA (Balat_1120).
* Dimethylallyl diphosphate <=> 1-Hydroxy-2-methyl-2-butenyl 4-diphosphate. Dimethylallyl diphosphate + 2 Oxidized ferredoxin + H2O <=> 1-Hydroxy-2-methyl-2-butenyl 4-diphosphate + 2 Reduced ferredoxin + 2 H+ (R08210, EC 1.17.7.4). Catalysed by 4-hydroxy-3-methylbut-2-en-1-yl diphosphate reductase: Balat_1164.
* Isochorismate <=> Salicylate. Isochorismate <=> Salicylate + Pyruvate (R06602, EC 4.2.99.21). Catalysed by isochorismate pyruvate lyase: Balat_0961.
* Diacetyl <=> (S)-Acetoin. Diacetyl + NADH + H+ <=> (S)-Acetoin + NAD+ (R09078, EC 1.1.1.304). Catalysed by meso-butanediol dehydrogenase / (S,S)-butanediol dehydrogenase / diacetyl reductase: Balat_0727.
* L-Valine <=> 3-Methyl-2-oxobutanoic acid. L-Valine + Pyruvate <=> 3-Methyl-2-oxobutanoic acid + L-Alanine (R01215, EC 2.6.1.66). Catalysed by alanine-synthesizing transaminase: Balat_0691, Balat_0847.
* 2-Oxoglutarate <=> Succinyl-CoA. 2-Oxoglutarate + CoA + NAD+ <=> Succinyl-CoA + CO2 + NADH + H+ (R08549, EC 1.2.1.105). Catalysed by dihydrolipoyl dehydrogenase: Balat_0700.
* L-Glutamate <=> 2-Oxoglutarate. 2 L-Glutamate + NADP+ <=> L-Glutamine + 2-Oxoglutarate + NADPH + H+ (R00114, EC 1.4.1.13). Catalysed by glutamate synthase (NADPH) large chain: Balat_0892; glutamate synthase (NADPH) small chain: gltD (Balat_0891).
* L-Glutamate <=> L-Glutamyl 5-phosphate. ATP + L-Glutamate <=> ADP + L-Glutamyl 5-phosphate (R00239, EC 2.7.2.11). Catalysed by glutamate 5-kinase: Balat_0305.
* L-Glutamate <=> N-Acetyl-L-glutamate. Acetyl-CoA + L-Glutamate <=> CoA + N-Acetyl-L-glutamate (R00259, EC 2.3.1.1). Catalysed by glutamate N-acetyltransferase / amino-acid N-acetyltransferase: argJ (Balat_0720); N-acetylglutamate synthase: Balat_0873.
* N-Acetyl-L-glutamate <=> N-Acetyl-L-glutamate 5-phosphate. ATP + N-Acetyl-L-glutamate <=> ADP + N-Acetyl-L-glutamate 5-phosphate (R02649, EC 2.7.2.8). Catalysed by acetylglutamate kinase: Balat_0721.
* 3-Phospho-D-glycerate <=> 3-Phospho-D-glyceroyl phosphate. ATP + 3-Phospho-D-glycerate <=> ADP + 3-Phospho-D-glyceroyl phosphate (R01512, EC 2.7.2.3). Catalysed by phosphoglycerate kinase: pgk (Balat_0851).
* 3-Phospho-D-glycerate <=> 3-Phosphonooxypyruvate. 3-Phospho-D-glycerate + NAD+ <=> 3-Phosphonooxypyruvate + NADH + H+ (R01513, EC 1.1.1.95). Catalysed by D-3-phosphoglycerate dehydrogenase / 2-oxoglutarate reductase: Balat_1209.
* L-Serine <=> Pyruvate. L-Serine <=> Pyruvate + Ammonia (R00220, EC 4.3.1.17, 4.3.1.19). Catalysed by L-serine dehydratase: Balat_1011; threonine dehydratase: Balat_1592.
* L-Serine <=> O-Phospho-L-serine. O-Phospho-L-serine + H2O <=> L-Serine + Orthophosphate (R00582, EC 3.1.3.3). Catalysed by phosphoserine phosphatase: Balat_0635.
* O-Phospho-L-serine <=> 3-Phosphonooxypyruvate. O-Phospho-L-serine + 2-Oxoglutarate <=> 3-Phosphonooxypyruvate + L-Glutamate (R04173, EC 2.6.1.52). Catalysed by phosphoserine aminotransferase: Balat_0451.
* L-Serine <=> L-Cysteine. L-Serine + Hydrogen sulfide <=> L-Cysteine + H2O (R00891, EC 4.2.1.22). Catalysed by cystathionine beta-synthase: Balat_0564.
* L-Serine <=> L-Cystathionine. L-Serine + L-Homocysteine <=> L-Cystathionine + H2O (R01290, EC 4.2.1.22). Catalysed by cystathionine beta-synthase: Balat_0564.
* L-Cystathionine <=> L-Homocysteine. L-Cystathionine + H2O <=> L-Homocysteine + Ammonia + Pyruvate (R01286, EC 4.4.1.13). Catalysed by cysteine-S-conjugate beta-lyase: Balat_0433; cysteine-S-conjugate beta-lyase: Balat_0950, Balat_1073.
* 2-(2'-Methylthio)ethylmalic acid <=> 3-(2'-Methylthio)ethylmalic acid (R08620, EC 4.2.1.170). Catalysed by 3-isopropylmalate/(R)-2-methylmalate dehydratase large subunit: Balat_0241.
* 2-Oxo-5-methylthiopentanoic acid <=> Homomethionine. 2-Oxo-5-methylthiopentanoic acid + L-Amino acid <=> Homomethionine + 2-Oxo acid (R08622, EC 2.6.1.-). Catalysed by branched-chain amino acid aminotransferase: Balat_0897.
* L-Homocysteine <=> L-Methionine. 5-Methyltetrahydropteroyltri-L-glutamate + L-Homocysteine <=> Tetrahydropteroyltri-L-glutamate + L-Methionine (R04405, EC 2.1.1.14). Catalysed by 5-methyltetrahydropteroyltriglutamate--homocysteine methyltransferase: Balat_0884.
* 2-Phospho-D-glycerate <=> Phosphoenolpyruvate. 2-Phospho-D-glycerate <=> Phosphoenolpyruvate + H2O (R00658, EC 4.2.1.11). Catalysed by enolase 1/2/3: Balat_1017.
* 2-Phospho-D-glycerate <=> 3-Phospho-D-glycerate (R01518, EC 5.4.2.11). Catalysed by 2,3-bisphosphoglycerate-dependent phosphoglycerate mutase: Balat_0446, Balat_0751.
* Ammonia <=> L-Glutamine. L-Glutamine + H2O <=> L-Glutamate + Ammonia (R00256, EC 6.3.5.5). Catalysed by carbamoyl-phosphate synthase large subunit: Balat_0626; carbamoyl-phosphate synthase small subunit: Balat_0625.
* L-Proline <=> (S)-1-Pyrroline-5-carboxylate. L-Proline + NAD+ <=> (S)-1-Pyrroline-5-carboxylate + NADH + H+ (R01248, EC 1.5.1.2). Catalysed by pyrroline-5-carboxylate reductase: Balat_1054.
* L-Proline <=> (S)-1-Pyrroline-5-carboxylate. L-Proline + NADP+ <=> (S)-1-Pyrroline-5-carboxylate + NADPH + H+ (R01251, EC 1.5.1.2). Catalysed by pyrroline-5-carboxylate reductase: Balat_1054.
* Links sn-Glycerol 3-phosphate and Glycerol. sn-Glycerol 3-phosphate + H2O <=> Glycerol + Orthophosphate (R00841, EC 3.1.3.21). Catalysed by glycerol-1-phosphatase: Balat_0731.
* Phosphatidate <=> CDP-diacylglycerol. CTP + Phosphatidate <=> Diphosphate + CDP-diacylglycerol (R01799, EC 2.7.7.41). Catalysed by phosphatidate cytidylyltransferase: Balat_0777.
* Phosphatidate <=> 1-Acyl-sn-glycerol 3-phosphate. Phosphatidate + CoA <=> 1-Acyl-sn-glycerol 3-phosphate + Acyl-CoA (R02241, EC 2.3.1.51). Catalysed by 1-acyl-sn-glycerol-3-phosphate acyltransferase: Balat_1107.
* L-Glutamate 5-semialdehyde <=> L-Glutamyl 5-phosphate. L-Glutamate 5-semialdehyde + Orthophosphate + NADP+ <=> L-Glutamyl 5-phosphate + NADPH + H+ (R03313, EC 1.2.1.41). Catalysed by glutamate-5-semialdehyde dehydrogenase: Balat_0739.
* N-Acetyl-L-glutamate 5-semialdehyde <=> N-Acetyl-L-glutamate 5-phosphate. N-Acetyl-L-glutamate 5-semialdehyde + Orthophosphate + NADP+ <=> N-Acetyl-L-glutamate 5-phosphate + NADPH + H+ (R03443, EC 1.2.1.38). Catalysed by N-acetyl-gamma-glutamyl-phosphate reductase: argC (Balat_0719).
* sn-Glycerol 3-phosphate <=> Glycerone phosphate. sn-Glycerol 3-phosphate + NAD+ <=> Glycerone phosphate + NADH + H+ (R00842, EC 1.1.1.94). Catalysed by glycerol-3-phosphate dehydrogenase (NAD(P)+): Balat_0247.
* sn-Glycerol 3-phosphate <=> Glycerone phosphate. sn-Glycerol 3-phosphate + NADP+ <=> Glycerone phosphate + NADPH + H+ (R00844, EC 1.1.1.94). Catalysed by glycerol-3-phosphate dehydrogenase (NAD(P)+): Balat_0247.
* D-Ribulose 5-phosphate <=> D-Xylulose 5-phosphate (R01529, EC 5.1.3.1). Catalysed by ribulose-phosphate 3-epimerase: Balat_0791.
* D-Fructose 1,6-bisphosphate <=> Glycerone phosphate + D-Glyceraldehyde 3-phosphate (R01068, EC 4.1.2.13). Catalysed by fructose-bisphosphate aldolase, class II: Balat_0128.
* D-Glyceraldehyde 3-phosphate <=> Glycerone phosphate (R01015, EC 5.3.1.1). Catalysed by triosephosphate isomerase (TIM): Balat_0850.
* D-Glyceraldehyde 3-phosphate <=> 3-Phospho-D-glyceroyl phosphate. D-Glyceraldehyde 3-phosphate + Orthophosphate + NAD+ <=> 3-Phospho-D-glyceroyl phosphate + NADH + H+ (R01061, EC 1.2.1.12). Catalysed by glyceraldehyde 3-phosphate dehydrogenase (phosphorylating): Balat_1162.
* D-Glyceraldehyde 3-phosphate + D-Fructose 6-phosphate <=> D-Erythrose 4-phosphate + D-Xylulose 5-phosphate. D-Fructose 6-phosphate + D-Glyceraldehyde 3-phosphate <=> D-Erythrose 4-phosphate + D-Xylulose 5-phosphate (R01067, EC 2.2.1.1). Catalysed by transketolase: Balat_0842.
* D-Glyceraldehyde 3-phosphate + Sedoheptulose 7-phosphate <=> D-Xylulose 5-phosphate + D-Ribose 5-phosphate. Sedoheptulose 7-phosphate + D-Glyceraldehyde 3-phosphate <=> D-Ribose 5-phosphate + D-Xylulose 5-phosphate (R01641, EC 2.2.1.1). Catalysed by transketolase: Balat_0842.
* D-Ribose 5-phosphate <=> 5-Phospho-alpha-D-ribose 1-diphosphate. ATP + D-Ribose 5-phosphate <=> AMP + 5-Phospho-alpha-D-ribose 1-diphosphate (R01049, EC 2.7.6.1). Catalysed by ribose-phosphate pyrophosphokinase: Balat_0742, Balat_1500.
* D-Ribose 5-phosphate <=> D-Ribulose 5-phosphate (R01056, EC 5.3.1.6). Catalysed by ribose 5-phosphate isomerase A: Balat_0420.
* D-Glyceraldehyde 3-phosphate + Sedoheptulose 7-phosphate <=> D-Erythrose 4-phosphate + D-Fructose 6-phosphate. Sedoheptulose 7-phosphate + D-Glyceraldehyde 3-phosphate <=> D-Erythrose 4-phosphate + D-Fructose 6-phosphate (R08575, EC 2.2.1.2). Catalysed by transaldolase: Balat_0843.
* 2-Oxoadipate <=> Glutaryl-CoA. 2-Oxoadipate + CoA + NAD+ <=> Glutaryl-CoA + CO2 + NADH + H+ (R01933, EC 1.2.1.-). Catalysed by dihydrolipoyl dehydrogenase: Balat_0700.
* Indole <=> L-Tryptophan. L-Serine + Indole <=> L-Tryptophan + H2O (R00674, EC 4.2.1.20). Catalysed by tryptophan synthase alpha chain: trpA; tryptophan synthase beta chain: Balat_0788.
* Propanoyl-CoA <=> (S)-Methylmalonyl-CoA. ATP + Propanoyl-CoA + HCO3- <=> ADP + Orthophosphate + (S)-Methylmalonyl-CoA (R01859, EC 6.4.1.3). Catalysed by propionyl-CoA carboxylase beta subunit: Balat_0316; acetyl-CoA/propionyl-CoA/long-chain acyl-CoA carboxylase, biotin carboxylase, biotin carboxyl carrier protein: Balat_0141, Balat_0315.
* Prephenate <=> 3-(4-Hydroxyphenyl)pyruvate. Prephenate + NAD+ <=> 3-(4-Hydroxyphenyl)pyruvate + CO2 + NADH + H+ (R01728, EC 1.3.1.12). Catalysed by prephenate dehydrogenase: Balat_1150.
* Isocitrate <=> Oxalosuccinate. Isocitrate + NADP+ <=> Oxalosuccinate + NADPH + H+ (R01899, EC 1.1.1.42). Catalysed by isocitrate dehydrogenase: Balat_0768.
* Oxalosuccinate <=> 2-Oxoglutarate. Oxalosuccinate <=> 2-Oxoglutarate + CO2 (R00268, EC 1.1.1.42). Catalysed by isocitrate dehydrogenase: Balat_0768.
* D-Glucose 1-phosphate <=> alpha-D-Glucose 6-phosphate (R00959, EC 5.4.2.2). Catalysed by phosphoglucomutase: Balat_0425.
* alpha-D-Glucose 6-phosphate <=> beta-D-Glucose 6-phosphate (R02739, EC 5.3.1.9). Catalysed by glucose-6-phosphate isomerase: Balat_0293.
* beta-D-Glucose 6-phosphate <=> D-Glucono-1,5-lactone 6-phosphate. beta-D-Glucose 6-phosphate + NADP+ <=> D-Glucono-1,5-lactone 6-phosphate + NADPH + H+ (R02736, EC 1.1.1.363, 1.1.1.49). Catalysed by glucose-6-phosphate 1-dehydrogenase: Balat_1038.
* D-Glucono-1,5-lactone 6-phosphate <=> 6-Phospho-D-gluconate. D-Glucono-1,5-lactone 6-phosphate + H2O <=> 6-Phospho-D-gluconate (R02035, EC 3.1.1.31). Catalysed by 6-phosphogluconolactonase: Balat_1040.
* 6-Phospho-D-gluconate <=> D-Ribulose 5-phosphate. 6-Phospho-D-gluconate + NADP+ <=> D-Ribulose 5-phosphate + CO2 + NADPH + H+ (R01528, EC 1.1.1.44). Catalysed by 6-phosphogluconate dehydrogenase: Balat_1041.
* 6-Phospho-D-gluconate <=> D-Ribulose 5-phosphate. 6-Phospho-D-gluconate + NAD+ <=> D-Ribulose 5-phosphate + CO2 + NADH + H+ (R10221, EC 1.1.1.343). Catalysed by 6-phosphogluconate dehydrogenase: Balat_1041.
* beta-D-Glucose 6-phosphate <=> D-Glucono-1,5-lactone 6-phosphate. beta-D-Glucose 6-phosphate + NAD+ <=> D-Glucono-1,5-lactone 6-phosphate + NADH + H+ (R10907, EC 1.1.1.363). Catalysed by glucose-6-phosphate 1-dehydrogenase: Balat_1038.
* alpha-D-Glucose 6-phosphate <=> beta-D-Fructose 6-phosphate (R02740, EC 5.3.1.9). Catalysed by glucose-6-phosphate isomerase: Balat_0293.
* alpha-D-Glucose 6-phosphate <=> D-Fructose 6-phosphate (R13199, EC 5.3.1.9). Catalysed by glucose-6-phosphate isomerase: Balat_0293.
* D-Glucose 1-phosphate <=> D-Glucose 6-phosphate (R08639, EC 5.4.2.2). Catalysed by phosphoglucomutase: Balat_0425.
* D-Glucose 6-phosphate <=> D-Fructose 6-phosphate (R00771, EC 5.3.1.9). Catalysed by glucose-6-phosphate isomerase: Balat_0293.
* D-Glucose 6-phosphate <=> 1D-myo-Inositol 3-phosphate (R07324, EC 5.5.1.4). Catalysed by myo-inositol-1-phosphate synthase: Balat_0219.
* 1D-myo-Inositol 3-phosphate <=> myo-Inositol. 1D-myo-Inositol 3-phosphate + H2O <=> myo-Inositol + Orthophosphate (R01187, EC 3.1.3.25). Catalysed by myo-inositol-1(or 4)-monophosphatase: Balat_0639.
* Starch <=> D-Glucose 1-phosphate. Starch + Orthophosphate <=> Amylose + D-Glucose 1-phosphate (R02111, EC 2.4.1.1). Catalysed by glycogen phosphorylase: Balat_0076; 4-alpha-glucanotransferase: Balat_0373, Balat_1567; pullulanase: Balat_1562.
* Starch <=> Maltose + Dextrin. Starch <=> Dextrin + Maltose (R02112, EC 3.2.1.1). Catalysed by alpha-amylase: Balat_0952.
* Maltodextrin <=> Maltose. Maltodextrin + H2O <=> Maltose (R11262, EC 3.2.1.1). Catalysed by alpha-amylase: Balat_0952.
* L-Homoserine <=> O-Succinyl-L-homoserine. Succinyl-CoA + L-Homoserine <=> CoA + O-Succinyl-L-homoserine (R01777, EC 2.3.1.46). Catalysed by homoserine O-succinyltransferase/O-acetyltransferase: Balat_1436.
* O-Succinyl-L-homoserine <=> Succinate + L-Cystathionine. O-Succinyl-L-homoserine + L-Cysteine <=> L-Cystathionine + Succinate (R03260, EC 2.5.1.48). Catalysed by cystathionine gamma-synthase: Balat_0563.
* Succinate <=> Succinyl-CoA. ATP + Succinate + CoA <=> ADP + Orthophosphate + Succinyl-CoA (R00405, EC 6.2.1.5). Catalysed by succinyl-CoA synthetase alpha subunit: Balat_0816; succinyl-CoA synthetase beta subunit: Balat_0817.
* Succinate <=> Fumarate. Quinone + Succinate <=> Hydroquinone + Fumarate (R02164, EC 1.3.5.1). Catalysed by succinate dehydrogenase flavoprotein subunit: Balat_1068; succinate dehydrogenase iron-sulfur subunit: Balat_1069.
* L-Threonine <=> Glycine. L-Threonine <=> Glycine + Acetaldehyde (R00751, EC 4.1.2.48). Catalysed by threonine aldolase: Balat_0614.
* L-Threonine <=> 2-Oxobutanoate. L-Threonine <=> 2-Oxobutanoate + Ammonia (R00996, EC 4.3.1.19). Catalysed by threonine dehydratase: Balat_1592.
* Aminofructose 6-phosphate <=> Iminoerythrose 4-phosphate. Aminofructose 6-phosphate + D-Ribose 5-phosphate <=> Iminoerythrose 4-phosphate + Sedoheptulose 7-phosphate (R06590, EC 2.2.1.1). Catalysed by transketolase: Balat_0842.
* AMP <=> ADP. ATP + AMP <=> 2 ADP (R00127, EC 2.7.4.3). Catalysed by adenylate kinase: adk (Balat_0403).
* IMP <=> 1-(5'-Phosphoribosyl)-5-formamido-4-imidazolecarboxamide. IMP + H2O <=> 1-(5'-Phosphoribosyl)-5-formamido-4-imidazolecarboxamide (R01127, EC 3.5.4.10). Catalysed by phosphoribosylaminoimidazolecarboxamide formyltransferase / IMP cyclohydrolase: purH (Balat_0814).
* IMP <=> Xanthosine 5'-phosphate. IMP + NAD+ + H2O <=> Xanthosine 5'-phosphate + NADH + H+ (R01130, EC 1.1.1.205). Catalysed by IMP dehydrogenase: Balat_0528, Balat_0769.
* Xanthosine 5'-phosphate <=> Xanthine. Xanthosine 5'-phosphate + Diphosphate <=> Xanthine + 5-Phospho-alpha-D-ribose 1-diphosphate (R02142, EC 2.4.2.22, 2.4.2.8). Catalysed by hypoxanthine phosphoribosyltransferase: Balat_0498; xanthine phosphoribosyltransferase: Balat_0946.
* Xanthosine 5'-phosphate <=> Xanthosine. Xanthosine 5'-phosphate + H2O <=> Xanthosine + Orthophosphate (R02719, EC 3.1.3.5). Catalysed by 5'-nucleotidase: Balat_0464.
* (S)-Lactate <=> Pyruvate. (S)-Lactate + NAD+ <=> Pyruvate + NADH + H+ (R00703, EC 1.1.1.27). Catalysed by L-lactate dehydrogenase: Balat_0321, Balat_1214.
* Ethanol <=> Acetaldehyde. Ethanol + NAD+ <=> Acetaldehyde + NADH + H+ (R00754, EC 1.1.1.1). Catalysed by acetaldehyde dehydrogenase / alcohol dehydrogenase: Balat_0378.
* 5-Phosphoribosylamine <=> 5-Phospho-alpha-D-ribose 1-diphosphate. 5-Phosphoribosylamine + Diphosphate + L-Glutamate <=> L-Glutamine + 5-Phospho-alpha-D-ribose 1-diphosphate + H2O (R01072, EC 2.4.2.14). Catalysed by amidophosphoribosyltransferase: Balat_0596.
* L-Leucine <=> 4-Methyl-2-oxopentanoate. L-Leucine + 2-Oxoglutarate <=> 4-Methyl-2-oxopentanoate + L-Glutamate (R01090, EC 2.6.1.42). Catalysed by branched-chain amino acid aminotransferase: Balat_0897.
* alpha-D-Glucose <=> beta-D-Glucose (R01602, EC 5.1.3.3). Catalysed by aldose 1-epimerase: Balat_1165.
* beta-D-Glucose <=> beta-D-Glucose 6-phosphate. Polyphosphate + beta-D-Glucose <=> Polyphosphate + beta-D-Glucose 6-phosphate (R02187, EC 2.7.1.63). Catalysed by polyphosphate glucokinase: Balat_0690.
* Apo-[acyl-carrier protein] <=> Acyl-carrier protein. CoA + Apo-[acyl-carrier protein] <=> Adenosine 3',5'-bisphosphate + Acyl-carrier protein (R01625, EC 2.7.8.7). Catalysed by holo-[acyl-carrier protein] synthase: Balat_0318.
* alpha-D-Glucose <=> alpha-D-Glucose 6-phosphate. Polyphosphate + alpha-D-Glucose <=> Polyphosphate + alpha-D-Glucose 6-phosphate (R02189, EC 2.7.1.63). Catalysed by polyphosphate glucokinase: Balat_0690.
* N-Acetylornithine <=> N-Acetyl-L-glutamate 5-semialdehyde. N-Acetylornithine + 2-Oxoglutarate <=> N-Acetyl-L-glutamate 5-semialdehyde + L-Glutamate (R02283, EC 2.6.1.11). Catalysed by acetylornithine/N-succinyldiaminopimelate aminotransferase: Balat_0722.
* Prunasin <=> Mandelonitrile. Prunasin + H2O <=> Mandelonitrile + D-Glucose (R02558, EC 3.2.1.21). Catalysed by beta-glucosidase: Balat_0049, Balat_1551; beta-glucosidase: Balat_0151.
* (R,R)-Butane-2,3-diol <=> (R)-Acetoin. (R,R)-Butane-2,3-diol + NAD+ <=> (R)-Acetoin + NADH + H+ (R02946, EC 1.1.1.4). Catalysed by meso-butanediol dehydrogenase / (S,S)-butanediol dehydrogenase / diacetyl reductase: Balat_0727.
* Prunasin <=> Amygdalin. Prunasin + D-Glucose <=> Amygdalin + H2O (R02985, EC 3.2.1.21). Catalysed by beta-glucosidase: Balat_0049, Balat_1551; beta-glucosidase: Balat_0151.
* (S,S)-Butane-2,3-diol <=> (S)-Acetoin. (S,S)-Butane-2,3-diol + NAD+ <=> (S)-Acetoin + NADH + H+ (R03707, EC 1.1.1.76). Catalysed by meso-butanediol dehydrogenase / (S,S)-butanediol dehydrogenase / diacetyl reductase: Balat_0727.
* 5-Phosphoribosylamine <=> 5'-Phosphoribosylglycinamide. ATP + 5-Phosphoribosylamine + Glycine <=> ADP + Orthophosphate + 5'-Phosphoribosylglycinamide (R04144, EC 6.3.4.13). Catalysed by phosphoribosylamine---glycine ligase: Balat_0594.
* 5'-Phosphoribosyl-N-formylglycinamide <=> 2-(Formamido)-N1-(5'-phosphoribosyl)acetamidine. ATP + 5'-Phosphoribosyl-N-formylglycinamide + L-Glutamine + H2O <=> ADP + Orthophosphate + 2-(Formamido)-N1-(5'-phosphoribosyl)acetamidine + L-Glutamate (R04463, EC 6.3.5.3). Catalysed by phosphoribosylformylglycinamidine synthase: Balat_0610.
* 2-(Formamido)-N1-(5'-phosphoribosyl)acetamidine <=> Aminoimidazole ribotide. ATP + 2-(Formamido)-N1-(5'-phosphoribosyl)acetamidine <=> ADP + Orthophosphate + Aminoimidazole ribotide (R04208, EC 6.3.3.1). Catalysed by phosphoribosylformylglycinamidine cyclo-ligase: Balat_0595.
* Aminoimidazole ribotide <=> 5-Carboxyamino-1-(5-phospho-D-ribosyl)imidazole. ATP + Aminoimidazole ribotide + HCO3- <=> ADP + Orthophosphate + 5-Carboxyamino-1-(5-phospho-D-ribosyl)imidazole (R07404, EC 6.3.4.18). Catalysed by 5-(carboxyamino)imidazole ribonucleotide synthase: Balat_0590.
* 5-Carboxyamino-1-(5-phospho-D-ribosyl)imidazole <=> 1-(5-Phospho-D-ribosyl)-5-amino-4-imidazolecarboxylate (R07405, EC 5.4.99.18). Catalysed by 5-(carboxyamino)imidazole ribonucleotide mutase: Balat_0589.
* 1-(5-Phospho-D-ribosyl)-5-amino-4-imidazolecarboxylate <=> 1-(5'-Phosphoribosyl)-5-amino-4-(N-succinocarboxamide)-imidazole. ATP + 1-(5-Phospho-D-ribosyl)-5-amino-4-imidazolecarboxylate + L-Aspartate <=> ADP + Orthophosphate + 1-(5'-Phosphoribosyl)-5-amino-4-(N-succinocarboxamide)-imidazole (R04591, EC 6.3.2.6). Catalysed by phosphoribosylaminoimidazole-succinocarboxamide synthase: Balat_0611.
* 1-(5'-Phosphoribosyl)-5-amino-4-(N-succinocarboxamide)-imidazole <=> 1-(5'-Phosphoribosyl)-5-amino-4-imidazolecarboxamide. 1-(5'-Phosphoribosyl)-5-amino-4-(N-succinocarboxamide)-imidazole <=> Fumarate + 1-(5'-Phosphoribosyl)-5-amino-4-imidazolecarboxamide (R04559, EC 4.3.2.2). Catalysed by adenylosuccinate lyase: Balat_0644.
* 1-(5'-Phosphoribosyl)-5-amino-4-imidazolecarboxamide <=> 1-(5'-Phosphoribosyl)-5-formamido-4-imidazolecarboxamide. 10-Formyltetrahydrofolate + 1-(5'-Phosphoribosyl)-5-amino-4-imidazolecarboxamide <=> Tetrahydrofolate + 1-(5'-Phosphoribosyl)-5-formamido-4-imidazolecarboxamide (R04560, EC 2.1.2.3). Catalysed by phosphoribosylaminoimidazolecarboxamide formyltransferase / IMP cyclohydrolase: purH.
* 5'-Phosphoribosylglycinamide <=> 5'-Phosphoribosyl-N-formylglycinamide. Formate + ATP + 5'-Phosphoribosylglycinamide <=> ADP + Orthophosphate + 5'-Phosphoribosyl-N-formylglycinamide (R06974, EC 6.3.1.21). Catalysed by phosphoribosylglycinamide formyltransferase 2: purT (Balat_0612).
* meso-2,3-Butanediol <=> (R)-Acetoin. meso-2,3-Butanediol + NAD+ <=> (R)-Acetoin + NADH + H+ (R10505, EC 1.1.1.-). Catalysed by meso-butanediol dehydrogenase / (S,S)-butanediol dehydrogenase / diacetyl reductase: Balat_0727.
* Very-long-chain acyl-CoA <=> Very-long-chain alpha-carboxyacyl-CoA. ATP + Very-long-chain acyl-CoA + HCO3- <=> ADP + Orthophosphate + Very-long-chain alpha-carboxyacyl-CoA (R13256, EC 6.4.1.-). Catalysed by acetyl-CoA/propionyl-CoA/long-chain acyl-CoA carboxylase, biotin carboxylase, biotin carboxyl carrier protein: Balat_0141, Balat_0315.
* UDP-glucose <=> D-Glucose 1-phosphate. UTP + D-Glucose 1-phosphate <=> Diphosphate + UDP-glucose (R00289, EC 2.7.7.9). Catalysed by UTP--glucose-1-phosphate uridylyltransferase: Balat_0808.
* D-Fructose <=> D-Fructose 6-phosphate. ATP + D-Fructose <=> ADP + D-Fructose 6-phosphate (R00760, EC 2.7.1.4). Catalysed by fructokinase: Balat_1177.
* Sucrose <=> D-Fructose. Sucrose + H2O <=> D-Fructose + D-Glucose (R00801, EC 3.2.1.20, 3.2.1.26). Catalysed by alpha-glucosidase: alpha-1 (Balat_1573); beta-fructofuranosidase: Balat_1241.
* Enzyme N6-(dihydrolipoyl)lysine + NAD+ <=> Enzyme N6-(lipoyl)lysine + NADH + H+ (R07618, EC 1.8.1.4). Catalysed by dihydrolipoyl dehydrogenase: Balat_0700.

Other genes on the map
* Balat_1534: hypothetical protein [K07008; EC 3.5.1.118]

Modules complete in this genome
* Valine/isoleucine biosynthesis, pyruvate => valine / 2-oxobutanoate => isoleucine (M00019)
* Threonine biosynthesis, aspartate => homoserine => threonine (M00018)
* Leucine biosynthesis, 2-oxoisovalerate => 2-oxoisocaproate (M00432)
* dTDP-L-Rha biosynthesis, Glc-1P => dTDP-L-Rha (M00793)

Related pathways
* Glycolysis / Gluconeogenesis; Citrate cycle (TCA cycle); Pentose phosphate pathway; Ascorbate and aldarate metabolism; Arginine biosynthesis; Purine metabolism; Alanine, aspartate and glutamate metabolism; Glycine, serine and threonine metabolism; Monobactam biosynthesis; Cysteine and methionine metabolism; Valine, leucine and isoleucine degradation; Valine, leucine and isoleucine biosynthesis; Lysine biosynthesis; Carbapenem biosynthesis; Histidine metabolism; Phenylalanine, tyrosine and tryptophan biosynthesis; Novobiocin biosynthesis; Cyanoamino acid metabolism; Starch and sucrose metabolism; Streptomycin biosynthesis; Polyketide sugar unit biosynthesis; Acarbose and validamycin biosynthesis; Glycerophospholipid metabolism; Glyoxylate and dicarboxylate metabolism; Butanoate metabolism; Riboflavin metabolism; Pantothenate and CoA biosynthesis; Terpenoid backbone biosynthesis; Biosynthesis of various plant secondary metabolites
